One subsystem of Lactobacillus johnsonii DPC 6026 (Tjmoutinho/Lactobacillus), a genome-scale metabolic model of Lactobacillus johnsonii DPC 6026: 8 reactions and 6 genes.
The model file names no subsystems; reactions are grouped by the subsystem or pathway that their identifiers have in BiGG, VMH, KEGG or MetaCyc, so a group may be only a fragment of its pathway.

reaction | equation | compartment | EC | gene rule | PMID
5,10-methylenetetrahydrofolate:NADP+ oxidoreductase | NADP + 5-10-Methylenetetrahydrofolate ⇌ NADPH + 5-10-Methenyltetrahydrofolate | cytosol | 1.5.1.5 | (909954_._3_._peg_._708 or 909954_._3_._peg_._992) and (909954_._3_._peg_._708 or 909954_._3_._peg_._992) | -
5,10-Methenyltetrahydrofolate 5-hydrolase(decyclizing) | H2O + 5-10-Methenyltetrahydrofolate ⇌ H+ + 10-Formyltetrahydrofolate | cytosol | 3.5.4.9 | 909954_._3_._peg_._1022 or ((909954_._3_._peg_._708 or 909954_._3_._peg_._992) and (909954_._3_._peg_._708 or 909954_._3_._peg_._992)) | -
Formate:tetrahydrofolate ligase (ADP-forming) | ATP + Formate + Tetrahydrofolate ⇌ ADP + Phosphate + 10-Formyltetrahydrofolate | cytosol | 6.3.4.3 | 909954_._3_._peg_._1022 | -
5-Formyltetrahydrofolate:L-glutamate N-formiminotransferase | L-Glutamate + 5-Formyltetrahydrofolate ⇌ H+ + Tetrahydrofolate + N-Formyl-L-glutamate | cytosol | 2.1.2.5 | 909954_._3_._peg_._718 | -
5,6,7,8-Tetrahydrofolate:NADP+ oxidoreductase | NADP + Tetrahydrofolate ⇌ NADPH + H+ + Dihydrofolate | cytosol | 1.5.1.3 | 909954_._3_._peg_._797 | -
Dihydrofolate:NADP+ oxidoreductase | NADP + Dihydrofolate ⇌ NADPH + H+ + Folate | cytosol | 1.5.1.3 | 909954_._3_._peg_._797 | -
5-Formyltetrahydrofolate cyclo-ligase (ADP-forming) | ATP + 5-Formyltetrahydrofolate → ADP + Phosphate + 5-10-Methenyltetrahydrofolate | cytosol | 6.3.3.2 | 909954_._3_._peg_._1425 | -
5-methyltetrahydrofolate:NADP+ oxidoreductase | NADPH + H+ + 5-10-Methylenetetrahydrofolate → NADP + 5-Methyltetrahydrofolate | cytosol | 1.5.1.20 | - | -

Subsystem: One carbon pool by folate